One subsystem of AGORA2 Escherichia coli KTE55, a genome-scale metabolic model of Escherichia coli KTE55, version 2.01: 12 reactions and 18 genes.

1. Alanine Racemase, EC 5.1.1.1
   L-alanine <-> D-alanine  (cytosol)
   Genes: 1182662.3.56.peg or 1182662.3.2032.peg

2. D-alanine--D-alanine ligase (EC 6.3.2.4)
   2 D-alanine + ATP -> ADP + D-Alanyl-D-alanine + proton + hydrogenphosphate  (cytosol)

3. D-Amino acid dehydrogenase, EC 1.4.99.1
   D-alanine + Flavin adenine dinucleotide oxidized + Water -> Flavin adenine dinucleotide reduced + Ammonium + Pyruvate  (cytosol)
   Genes: A1SI_RS14630 or WP_001266907.1

4. N-Acetyl-L-Aspartate Amidohydrolase, EC 3.5.1.15
   N-acetyl-L-aspartate(2-) + Water -> Acetate + L-aspartate  (cytosol)
   Genes: A1SI_RS11995

5. Argininosuccinate Synthase, EC 6.3.4.5
   L-aspartate + ATP + L-citrulline -> AMP + N(omega)-(L-Arginino)succinate + proton + Diphosphate  (cytosol)
   Genes: 1182662.3.4243_23.peg

6. Argininosuccinate Lyase, EC 4.3.2.1
   N(omega)-(L-Arginino)succinate <-> L-arginine + Fumarate  (cytosol)
   Genes: 1182662.3.1931_25.peg or 1182662.3.5106_26.peg

7. Asparagine Synthase (Glutamine-Hydrolysing), EC 6.3.5.4
   L-aspartate + ATP + L-glutamine + Water -> AMP + L-asparagine + L-glutamate + proton + Diphosphate  (cytosol)
   Genes: 1182662.3.1367_11.peg

8. L Aspartate ammonia ligase ADP forming
   L-aspartate + ATP + Ammonium <-> ADP + L-asparagine + proton + hydrogenphosphate  (cytosol)
   Genes: A1SI_RS05150

9. L-Asparagine Amidohydrolase / Cyanoamino Acid Metabolism / Nitrogen Metabolism Ec:3.5.1.1 Ec:3.5.1.38
   L-asparagine + Water -> L-aspartate + Ammonium  (cytosol)
   Genes: 1182662.3.2600_16.peg or 1182662.3.3992_15.peg

10. asparagine synthetase, EC 6.3.1.1
   L-aspartate + ATP + Ammonium -> AMP + L-asparagine + proton + Diphosphate  (cytosol)
   Genes: 1182662.3.4875.peg

11. L-aspartase, EC 4.3.1.1
   L-aspartate -> Fumarate + Ammonium  (cytosol)
   Genes: WP_000069437.1 or A1SI_RS23450

12. Aspartate Transaminase, EC 2.6.1.1
   2-Oxoglutarate + L-aspartate <-> L-glutamate + Oxaloacetate  (cytosol)
   Genes: 1182662.3.1675.peg or 1182662.3.1771.peg or 1182662.3.402.peg

Genes: 1182662.3.56.peg, 1182662.3.2032.peg, 1182662.3.1931_25.peg, 1182662.3.5106_26.peg, 1182662.3.4243_23.peg, 1182662.3.1367_11.peg, 1182662.3.4875.peg, A1SI_RS05150, WP_000069437.1, A1SI_RS23450, 1182662.3.1675.peg, 1182662.3.1771.peg, 1182662.3.402.peg, A1SI_RS14630, WP_001266907.1, A1SI_RS11995, 1182662.3.2600_16.peg, 1182662.3.3992_15.peg

Subsystem: Alanine and aspartate metabolism